AGORA2 Streptococcus agalactiae GB00986: Squalene and cholesterol synthesis
Organism: Streptococcus agalactiae GB00986
7 reactions and 13 genes.

reaction | equation | compartment | EC | gene rule | PMID
(2E,6E)-farnesyl-diphosphate diphosphate-lyase(alpha-farnesene-forming) | Farnesyl diphosphate <=> alpha-Farnesene + Diphosphate | cytosol | - | WP_001269901.1 or SAG0376_RS115535 | -
Hydroxymethylglutaryl CoA reductase (ir) | 2 proton + Hydroxymethylglutaryl-CoA + 2 Nicotinamide adenine dinucleotide - reduced => Coenzyme A + (R)-mevalonate + 2 Nicotinamide adenine dinucleotide | cytosol | 1.1.1.88 | SAG0376_RS119290 | -
Mevalonate Kinase (ATP) Cytosol | ATP + (R)-mevalonate => (R)-5-phosphonatomevalonate(3-) + ADP + proton | cytosol | - | (WP_000659718.1 or SAG0376_RS119240) or (WP_000164268.1 or SAG0376_RS117060) | -
Phosphomevalonate Kinase, Cytosol | (R)-5-phosphonatomevalonate(3-) + ATP => (R)-5-Diphosphomevalonate + ADP | cytosol | - | SAG0376_RS119250 or WP_000241520.1 | -
Diphosphomevalonate Decarboxylase, Cytosol | (R)-5-Diphosphomevalonate + ATP => ADP + Carbon dioxide + Isopentenyl diphosphate + hydrogenphosphate | cytosol | - | WP_000348826.1 or SAG0376_RS119245 | -
Isopentenyl-Diphosphate D-Isomerase | Isopentenyl diphosphate <=> Dimethylallyl diphosphate | cytosol | 5.3.3.2 | - | -
Hydroxymethylglutaryl CoA synthase | Coenzyme A + proton + Hydroxymethylglutaryl-CoA <=> Acetoacetyl-CoA + Acetyl-CoA + Water | cytosol | 2.3.3.10 | SAG0376_RS119295 or WP_001244949.1 | -

Genes: WP_000348826.1, SAG0376_RS119245, WP_001269901.1, SAG0376_RS115535, SAG0376_RS119290, SAG0376_RS119295, WP_001244949.1, WP_000659718.1, SAG0376_RS119240, WP_000164268.1, SAG0376_RS117060, SAG0376_RS119250, WP_000241520.1